AGORA 1.03 Peptoniphilus harei ACS-146-V-Sch2b: CoA synthesis
Organism: Peptoniphilus harei ACS-146-V-Sch2b
10 reactions and 9 genes.

- apoprotein + CoA => acyl carrier protein + H+ + adenosine 3,5-bismonophosphate(4-) in the cytosol. acyl-carrier protein synthase (EC 2.7.8.7), encoded by unknown gene.
- beta-alanine + ATP + (R)-Pantoate => AMP + H+ + (R)-Pantothenate + Diphosphate in the cytosol. pantothenate synthase (EC 6.3.2.1), encoded by 908338.3.peg.1043.
- ATP + (R)-Pantothenate => D-4-Phosphopantothenate + ADP + H+ in the cytosol. Pantothenate Kinase (EC 2.7.1.33), encoded by 908338.3.peg.1586 or 908338.3.peg.703.
- D-4-Phosphopantothenate + ATP + L-cysteine => N-((R)-4-Phosphopantothenoyl)-L-cysteine + AMP + H+ + Diphosphate in the cytosol. Phosphopantothenate-Cysteine Ligase (EC 6.3.2, 6.3.2.5), encoded by 908338.3.peg.940.
- N-((R)-4-Phosphopantothenoyl)-L-cysteine + H+ => CO2 + Pantetheine 4-phosphate in the cytosol. Phosphopantothenoylcysteine Decarboxylase (EC 4.1.1.36), encoded by 908338.3.peg.940.
- ATP + H+ + Pantetheine 4-phosphate => Dephospho-CoA + Diphosphate in the cytosol. Phosphopantetheine Adenylyltransferase (Ec 2.7.7.3), encoded by 908338.3.peg.367.
- ATP + Dephospho-CoA => ADP + CoA + H+ in the cytosol. Dephospho Coenzyme A Kinase (EC 2.7.1.24), encoded by 908338.3.peg.361 or 908338.3.peg.362.
- D-4-Phosphopantothenate + CTP + L-cysteine => N-((R)-4-Phosphopantothenoyl)-L-cysteine + CMP + H+ + Diphosphate in the cytosol. (R)-4-Phosphopantothenate:L-Cysteine Ligase Ec:6.3.2.5, encoded by g.3675.peg.1653.
- 2-Dehydropantoate <=> 3-methyl-2-oxobutanoate + formaldehyde in the cytosol. 2 dehydropantoate formaldehyde lyase 3 methyl 2 oxobutanoate forming, encoded by g.3675.peg.1365.
- 3-methyl-2-oxobutanoate + H2O + 5,10-Methylenetetrahydrofolate => 2-Dehydropantoate + 5,6,7,8-Tetrahydrofolate in the cytosol. 3-methyl-2-oxobutanoate hydroxymethyltransferase (EC 2.1.2.11), encoded by g.3675.peg.1365.

Genes: g.3675.peg.1365, 908338.3.peg.361, 908338.3.peg.362, 908338.3.peg.1043, 908338.3.peg.1586, 908338.3.peg.703, 908338.3.peg.940, 908338.3.peg.367, g.3675.peg.1653